One subsystem of SynechocystisPCC6803 (AuReMe/aureme_docker), a genome-scale metabolic model of Synechocystis sp. PCC 6803: 9 reactions and 11 genes.
The model file names no subsystems; reactions are grouped by the subsystem or pathway that their identifiers have in BiGG, VMH, KEGG or MetaCyc, so a group may be only a fragment of its pathway.

reaction | equation | compartment | EC | gene rule | PMID
R199 | D-Glycerate_cyt + ATP_cyt => ADP_cyt + 2-Phospho-D-glycerate_cyt | cytosol | - | slr1840 | -
R423 | D-Glucono-1,5-lactone 6-phosphate_cyt + H2O_cyt => 6-Phospho-D-gluconate_cyt | cytosol | - | sll1479 | -
R424 | 6-Phospho-D-gluconate_cyt + NADP+_cyt => NADPH_cyt + H+_cyt + CO2_cyt + D-Ribulose 5-phosphate_cyt | cytosol | - | sll0329 | -
R426 | D-Ribose 5-phosphate_cyt <=> D-Ribulose 5-phosphate_cyt | cytosol | - | (slr0194) or (ssl2153) | -
R429 | D-Ribulose 5-phosphate_cyt <=> D-Xylulose 5-phosphate_cyt | cytosol | - | sll0807 | -
R427 | D-Glyceraldehyde 3-phosphate_cyt + Sedoheptulose 7-phosphate_cyt <=> D-Xylulose 5-phosphate_cyt + D-Ribose 5-phosphate_cyt | cytosol | - | sll1070 | -
R433 | D-Ribose 5-phosphate_cyt + ATP_cyt <=> AMP_cyt + 5-Phospho-alpha-D-ribose 1-diphosphate_cyt | cytosol | - | sll0469 | -
R440 | Orthophosphate_cyt + D-Xylulose 5-phosphate_cyt => H2O_cyt + D-Glyceraldehyde 3-phosphate_cyt + Acetyl phosphate_cyt | cytosol | - | (sll0529) or (slr0453) | -
R430 | D-Glyceraldehyde 3-phosphate_cyt + Sedoheptulose 7-phosphate_cyt <=> D-Fructose 6-phosphate_cyt + D-Erythrose 4-phosphate_cyt | cytosol | - | slr1793 | -

Subsystem: Pentose phosphate pathway